One subsystem of SRR9275069.asm1 (Gibbons-Lab/2021_microbiome_course_data), a genome-scale metabolic model of an organism or community that the file does not name: 3 reactions and 2 genes.
The model file names no subsystems; reactions are grouped by the subsystem or pathway that their identifiers have in BiGG, VMH, KEGG or MetaCyc, so a group may be only a fragment of its pathway.

- N-Acetyl-D-glucosamine 1-phosphate + UTP + H+ -> Diphosphate + UDP-N-acetyl-D-glucosamine in the cytosol. UDP-N-acetylglucosamine diphosphorylase, encoded by k141_31_10.
- Phosphoenolpyruvate + UDP-N-acetyl-D-glucosamine -> Phosphate + UDP-N-acetyl-3-O-(1-carboxyvinyl)-D-glucosamine in the cytosol. UDP-N-acetylglucosamine 1-carboxyvinyltransferase, encoded by k141_41_24.
- Undecaprenyl-diphospho-N-acetylmuramoyl-L-alanyl-gamma-D-glutamyl-L-lysyl-D-alanyl-D-alanine + UDP-N-acetyl-D-glucosamine <-> Undecaprenyl-diphospho-N-acetylmuramoyl-(N-acetylglucosamine)-L-alanyl-gamma-D-glutamyl-L-lysyl-D-alanyl-D-alanine + UDP + H+ in the cytosol. UDP-N-acetylglucosamine-N-acetylmuramyl-(pentapeptide)pyrophosphoryl-undecaprenol N-acetylglucosamine transferase, no gene assigned.

Genes: k141_41_24, k141_31_10

Subsystem: Cell Wall/Membrane/Envelope Metabolism